A KEGG organism pathway
Organism: Glaesserella parasuis KL0318 (Prokaryotes > Bacteria > other Gammaproteobacteria > Glaesserella)
Projected from a reference pathway through KEGG orthologs, so not all of it need apply to this organism.

Genes:
- JT17_08920: hypothetical protein [K01934; EC 6.3.3.2]
- JT17_00030: dihydrofolate reductase [K00287; EC 1.5.1.3]
- glyA (JT17_01690): serine hydroxymethyltransferase [K00600; EC 2.1.2.1]
- JT17_06195: thymidylate synthase [K00560; EC 2.1.1.45]

The pathway described above: Folate transport and metabolism - Glaesserella parasuis KL0318
KEGG pathway hpak04981
Class: Organismal Systems > Digestive system
